One subsystem of AGORA2 Bacteroides sp 14 A, a genome-scale metabolic model of Bacteroides sp 14 A, version 2.01: 9 reactions and 9 genes.

1. 5aizc decarboxylase, EC 4.1.1.21
   5-amino-1-(5-phospho-D-ribosyl)imidazole-4-carboxylate + H+ → 5-amino-1-(5-phospho-D-ribosyl)imidazole + CO2  (cytosol)
   Genes: (unknown gene and K429_RS0112725) or K429_RS0112725

2. adenosine hydrolase, EC 3.2.2.8
   Adenosine + H2O → Adenine + D-ribose  (cytosol)
   Genes: K429_RS0109900

3. Purine-Nucleoside Phosphorylase (Deoxyadenosine), EC 2.4.2.1
   2-deoxyadenosine + phosphate ⇌ 2-Deoxy-D-ribose 1-phosphate + Adenine  (cytosol)
   Genes: K429_RS0120270 or K429_RS0103945

4. Purine-Nucleoside Phosphorylase (Deoxyguanosine), EC 2.4.2.1, 2.4.2.4
   Deoxyguanosine + phosphate ⇌ 2-Deoxy-D-ribose 1-phosphate + Guanine  (cytosol)
   Genes: K429_RS0103945 or K429_RS0120270

5. Purine-Nucleoside Phosphorylase (Deoxyinosine), EC 2.4.2.1, 2.4.2.4
   Deoxyinosine + phosphate ⇌ 2-Deoxy-D-ribose 1-phosphate + Hypoxanthine  (cytosol)
   Genes: K429_RS0103945 or K429_RS0120270

6. Purine-Nucleoside Phosphorylase (Inosine), EC 2.4.2.1, 2.4.2.15
   Inosine + phosphate ⇌ Hypoxanthine + alpha-D-Ribose 1-phosphate  (cytosol)
   Genes: K429_RS0120270 or K429_RS0103945

7. Purine-Nucleoside Phosphorylase (Guanosine), EC 2.4.2.1, 2.4.2.15
   Guanosine + phosphate ⇌ Guanine + alpha-D-Ribose 1-phosphate  (cytosol)
   Genes: K429_RS0120270 or K429_RS0103945

8. 5-Nucleotidase (IMP), EC 3.1.3.5, 3.1.3.99
   H2O + IMP → Inosine + phosphate  (cytosol)
   Genes: K429_RS0101205 or K429_RS0123230 or K429_RS0101200

9. Xanthine phosphoribosyltransferase, reversible, EC 2.4.2.22, 2.4.2.8
   Diphosphate + Xanthosine 5-phosphate ⇌ 5-Phospho-alpha-D-ribose 1-diphosphate + Xanthine  (cytosol)
   Genes: K429_RS0117840 or K429_RS0124115

Subsystem: Purine catabolism